Mada85 (Talon-Jost/SynCom): UDP-N-acetylmuramoyl-pentapeptide biosynthesis II (lysine-containing)
Organism: an organism or community that the file does not name
9 reactions and 7 genes.

- L-Glutamate <=> D-Glutamate in the cytosol. glutamate racemase (EC 5.1.1.3), encoded by gnl_DSMZ_unitig_0_quiver_consensus_2224873_2224076. KEGG R00260; MetaNetX MNXR100288.
- ATP + D-Glutamate + UDP-N-acetylmuramoyl-L-alanine => Phosphate + H+ + ADP + UDP-N-acetylmuramoyl-L-alanyl-D-glutamate in the cytosol. UDP-N-acetylmuramoyl-L-alanine:D-glutamate ligase(ADP-forming) (EC 6.3.2.9), encoded by gnl_DSMZ_unitig_0_quiver_consensus_1196434_1197900. KEGG R02783; MetaNetX MNXR105038.
- Phosphoenolpyruvate + UDP-N-acetylglucosamine => Phosphate + UDP-N-acetylglucosamine enolpyruvate in the cytosol. Phosphoenolpyruvate:UDP-N-acetyl-D-glucosamine 1-carboxyvinyl-transferase (EC 2.5.1.7), encoded by gnl_DSMZ_unitig_0_quiver_consensus_1449740_1448457. KEGG R00660; MetaNetX MNXR105032.
- H+ + NADH + UDP-N-acetylglucosamine enolpyruvate => NAD + UDP-MurNAc in the cytosol. UDP-N-acetylmuramate:NADP+ oxidoreductase (EC 1.3.1.98, 1.1.1.158), encoded by gnl_DSMZ_unitig_0_quiver_consensus_533847_534905. MetaNetX MNXR108012.
- ATP + L-Alanine + UDP-MurNAc => Phosphate + H+ + ADP + UDP-N-acetylmuramoyl-L-alanine in the cytosol. UDP-N-acetylmuramate:L-alanine ligase (ADP-forming) (EC 6.3.2.8), encoded by gnl_DSMZ_unitig_0_quiver_consensus_1200360_1201724. MetaNetX MNXR105039.
- H+ + NADPH + UDP-N-acetylglucosamine enolpyruvate => NADP + UDP-MurNAc in the cytosol. UDP-N-acetylmuramate:NADP+ oxidoreductase (EC 1.3.1.98, 1.1.1.158), encoded by gnl_DSMZ_unitig_0_quiver_consensus_533847_534905. MetaNetX MNXR105041.
- ATP + 2 D-Alanine => Phosphate + H+ + ADP + Ala-Ala in the cytosol. D-AlanineD-Alanine ligase (ADP-forming) (EC 6.3.2.4), encoded by gnl_DSMZ_unitig_0_quiver_consensus_966770_967873. KEGG R01150; MetaNetX MNXR95678.
- ATP + Ala-Ala + UDP-N-acetylmuramoyl-L-alanyl-D-glutamyl-L-lysine => Phosphate + H+ + ADP + UDP-N-acetylmuramoyl-L-alanyl-D-glutamyl-L-lysyl-D-alanyl-D-alanine in the cytosol. UDP-N-acetylmuramoyl-L-alanyl-D-glutamyl-L-lysine:alanyl-D-alanine ligase (ADP-forming) (EC 6.3.2.10), encoded by gnl_DSMZ_unitig_0_quiver_consensus_1193928_1195160.
- ATP + Ala-Ala + UDP-N-acetylmuramoyl-L-alanyl-D-gamma-glutamyl-meso-2-6-diaminopimelate => Phosphate + H+ + ADP + UDP-N-acetylmuramoyl-L-alanyl-D-glutamyl-6-carboxy-L-lysyl-D-alanyl- D-alanine in the cytosol. UDP-N-acetylmuramoyl-L-alanyl-D-glutamyl-meso-2,6-diaminoheptanedioate:D-alanyl-D-alanine ligase(ADP-forming) (EC 6.3.2.10), encoded by gnl_DSMZ_unitig_0_quiver_consensus_1193928_1195160. KEGG R04617; MetaNetX MNXR109004.